One subsystem of Model Exported from COBRA Toolbox (emilpaulitz/PCM), a genome-scale metabolic model of an organism or community that the file does not name: 12 reactions and 3 genes.

reaction | equation | compartment | EC | gene rule | PMID
pyridoxal-5'-phosphate phosphohydrolase | H2O, water + Pyridoxal phosphate + 0.393714 prot_Q8RYE9 -> Orthophosphate + 2 H+, proton + Pyridoxal | chloroplast | 3.1.3.74 | At2g33255 | -
pyridoxal-5'-phosphate phosphohydrolase (reversible) | Orthophosphate + 2 H+, proton + Pyridoxal + 0.393714 prot_Q8RYE9 -> H2O, water + Pyridoxal phosphate | chloroplast | 3.1.3.74 | At2g33255 | -
pyridoxamine-5'-phosphate:oxygen oxidoreductase (deaminating) | H2O, water + O2, oxygen + H+, proton + Pyridoxamine phosphate + 0.499798 prot_Q9LTX3 -> Pyridoxal phosphate + Hydrogen peroxide + Ammonia | chloroplast | 1.4.3.5 | At5g49970 | -
pyridoxamine:oxygen oxidoreductase (deaminating) | H2O, water + O2, oxygen + H+, proton + Pyridoxamine + 0.499798 prot_Q9LTX3 -> Hydrogen peroxide + Pyridoxal + Ammonia | chloroplast | 1.4.3.5 | At5g49970 | -
ATP:pyridoxal 5'-phosphotransferase | Adenosine 5-triphosphate + H+, proton + Pyridoxal + 0.447505 prot_standard -> Adenosine 5-diphosphate + Pyridoxal phosphate | chloroplast | 2.7.1.35 | - | -
pyridoxine:NADP+ 4-oxidoreductase (reversible) | NADPH + H+, proton + Pyridoxal + 0.756709 prot_Q56Y42 -> NADP+ + Pyridoxine | chloroplast | 1.1.1.65 | At5g53580 | -
pyridoxine:NADP+ 4-oxidoreductase | NADP+ + Pyridoxine + 3.7271 prot_Q56Y42 -> NADPH + H+, proton + Pyridoxal | chloroplast | 1.1.1.65 | At5g53580 | -
ATP:pyridoxine 5'-phosphotransferase | Adenosine 5-triphosphate + H+, proton + Pyridoxine + 0.447505 prot_standard -> Adenosine 5-diphosphate + Pyridoxine phosphate | chloroplast | 2.7.1.35 | - | -
pyridoxine 5'-phosphate:oxygen oxidoreductase | O2, oxygen + Pyridoxine phosphate + 0.499798 prot_Q9LTX3 -> Pyridoxal phosphate + Hydrogen peroxide | chloroplast | 1.4.3.5 | At5g49970 | -
pyridoxine-5'-phosphate phosphohydrolase | H2O, water + Pyridoxine phosphate + 0.447505 prot_standard -> Orthophosphate + 2 H+, proton + Pyridoxine | chloroplast | 3.1.3.74 | - | -
ATP:pyridoxal 5'-phosphotransferase | Adenosine 5-triphosphate + H+, proton + Pyridoxamine + 0.447505 prot_standard -> Adenosine 5-diphosphate + Pyridoxamine phosphate | chloroplast | 2.7.1.35 | - | -
pyridoxamine:oxygen oxidoreductase (deaminating) (reversible) | Hydrogen peroxide + Pyridoxal + Ammonia + 0.499798 prot_Q9LTX3 -> H2O, water + O2, oxygen + H+, proton + Pyridoxamine | chloroplast | 1.4.3.5 | At5g49970 | -

Subsystem: Vitamin B6 metabolism